# Cardiolipin Biosynthesis CL(12:0/12:0/22:1(11Z)/24:0) (SMP0005300, PW006098)

Organism: Saccharomyces cerevisiae
Category: Metabolite Pathway / Metabolic

## Description
The biosynthesis of cardiolipin (CL) begins in the endoplasmic reticulum. Glycerone phosphate interacts with an NADPH resulting in the release of NADP and glycerol 3-phosphate. Glycerol 3-phosphate reacts with glycerol-3-phosphate O-acyltransferase resulting in the release of 1-acyl-sn-glycerol 3-phosphate (lysophosphatidic acid or LysoPA). The resulting compound reacts with an acyl-CoA via lysophosphatidate acyltransferase, resulting in the release of a phosphatidic acid (PA or 1,2-diacyl-sn-glycerol 3-phosphate). Phosphatidic acid is transported to the mitochondrial outer membrane. Once in, it gets transported into the mitochondrial inner membrane. The phosphatidic acid reacts with cytidine triphosphate through a phosphatidate cytidyltransferase resulting in the release of a CDP-diacylglycerol (CDP-DG). The resulting compound reacts with a glycerol 3-phosphate through a CDP-diacylglycerol-glycerol-3-phosphate 3-phosphatidyltransferase resulting in the release of cytidine monophosphate and phosphatidylglycerophosphate (PGP). PGP reacts with phosphatidylglycerophosphatase GEP4 resulting in the release of phosphatidylglycerol (PG). PG reacts with a CDP-DG through a cardiolipin synthase resulting in the release of CL and cytidine monophosphate. Cardiolipin remodelling begins with the removal of an acyl chain to form 1-monolysocardiolipin (1-MLCL) via the lipase Cld1p. This is followed by the enzyme Taz1p transferring an acyl chain from a phospholipid (e.g. phosphatidylcholine) to reform cardiolipin.

## Reactions and transport
1. Hydrogen Ion + Glycerone phosphate + NADPH => NADP + Glycerol 3-phosphate
2. (2E)-Hexadecenoyl-CoA + Glycerol 3-phosphate => Coenzyme A + 1-palmitoylglycerol 3-phosphate; enzyme: Glycerol-3-phosphate O-acyltransferase (GPT2, SCT1)
3. Palmityl-CoA + 1-palmitoylglycerol 3-phosphate => Coenzyme A + PA(12:0/12:0); enzyme: oleoyl-CoA: lysophosphatidate acyltransferase (LOA1, ALE1, TGL4, SLC1, TGL5)
4. Transport: PA(12:0/12:0) [Endoplasmic Reticulum] => PA(12:0/12:0) [Mitochondrial Outer Membrane]; transporter: ERMES COMPLEX (MMM1, MDM12, MDM10, MDM34)
5. Transport: PA(12:0/12:0) [Mitochondrial Outer Membrane] => PA(12:0/12:0) [Inner Membrane]; transporter: Ups1/Mdm35p heterodimer (UPS1, MDM35)
6. Cytidine triphosphate + Hydrogen Ion + PA(12:0/12:0) => CDP-DG(12:0/12:0) + Pyrophosphate; enzyme: Phosphatidate cytidylyltransferase (CDS1, TAM41); EC 2.7.7.41
7. CDP-DG(12:0/12:0) + Glycerol 3-phosphate => Cytidine monophosphate + PGP(12:0/12:0) + Hydrogen Ion; enzyme: CDP-diacylglycerol--glycerol-3-phosphate 3-phosphatidyltransferase (PGS1); EC 2.7.8.5
8. Water + PGP(12:0/12:0) => PG(12:0/12:0) + Phosphate; enzyme: Phosphatidylglycerophosphatase GEP4, mitochondrial (GEP4); EC 3.1.3.27
9. PG(12:0/12:0) + CDP-DG(16:0/16:0) => Cytidine monophosphate + Hydrogen Ion + CL(12:0/12:0/22:1(11Z)/24:0); enzyme: Cardiolipin synthase (CMP-forming) (CRD1); EC 2.7.8.41
10. CL(12:0/12:0/22:1(11Z)/24:0) => CL(12:0/12:0/22:1(11Z)/24:0) (the change is not specified)
11. CL(12:0/12:0/22:1(11Z)/24:0) => 1-MLCL(0:0/16:0/16:0/16:0); enzyme: lipase Cldp1 (CENPK1137D_3078)
12. 1-MLCL(0:0/16:0/16:0/16:0) => 2-MLCL(16:0/16:0/16:0/0:0)
13. 2-MLCL(16:0/16:0/16:0/0:0) => 2-MLCL(16:0/16:0/16:0/0:0) (the change is not specified)
14. 2-MLCL(16:0/16:0/16:0/0:0) => CL(12:0/12:0/22:1(11Z)/24:0); enzyme: transacylase Taz1p (CENPK1137D_1833)

## Proteins
Glycerol-3-phosphate O-acyltransferase 2 (GPT2, P36148); Glycerol-3-phosphate O-acyltransferase 1 (SCT1, P32784); acyl-CoA:lyso-phospholipid acyltransferase (ALE1, Q08548); Probable 1-acyl-sn-glycerol-3-phosphate acyltransferase (SLC1, P33333); Lipase 4 (TGL4, P36165); Lysophosphatidic acid:oleoyl-CoA acyltransferase 1 (LOA1, Q06508); Lipase 5 (TGL5, Q12043); CDP-diacylglycerol--glycerol-3-phosphate 3-phosphatidyltransferase (PGS1, P25578); Phosphatidate cytidylyltransferase, mitochondrial (TAM41, P53230); Phosphatidylglycerophosphatase GEP4, mitochondrial (GEP4, P38812); Protein UPS1, mitochondrial (UPS1, Q05776); Mitochondrial distribution and morphology protein 34 (MDM34, P53083); Phosphatidate cytidylyltransferase (CDS1, P38221); Mitochondrial distribution and morphology protein 35 (MDM35, O60200); Maintenance of mitochondrial morphology protein 1 (MMM1, P41800); Mitochondrial distribution and morphology protein 10 (MDM10, P18409); Mitochondrial distribution and morphology protein 12 (MDM12, Q92328); Cardiolipin synthase (CMP-forming) (CRD1, Q07560); lipase Cldp1 (CENPK1137D_3078, N1P9W4); transacylase Taz1p (CENPK1137D_1833, N1NWI7)

## Metabolites
(2E)-Hexadecenoyl-CoA; 1-MLCL(0:0/16:0/16:0/16:0); 1-palmitoylglycerol 3-phosphate; 2-MLCL(16:0/16:0/16:0/0:0); CDP-DG(12:0/12:0); CDP-DG(16:0/16:0); CL(12:0/12:0/22:1(11Z)/24:0); Coenzyme A; Cytidine monophosphate; Cytidine triphosphate; Glycerol 3-phosphate; Glycerone phosphate; Hydrogen Ion; NADP; NADPH; PA(12:0/12:0); PG(12:0/12:0); PGP(12:0/12:0); Palmityl-CoA; Phosphate; Pyrophosphate; Water

## References
PMID 8196651, PMID 7961476, PMID 15210723, PMID 7476212, PMID 8789261, PMID 9169874, PMID 11544256, PMID 8196765, PMID 24374639, PMID 7608137, PMID 1332308, PMID 8972579, PMID 8203164